lysine synthesis in Arabidopsis thaliana
Subsystem of Model Exported from COBRA Toolbox (emilpaulitz/PCM), a genome-scale metabolic model of Arabidopsis thaliana. It holds 3 reactions and 5 genes.

1. Tetrahydrodipicolinate synthase, EC 4.3.3.7
   Pyruvate + Aspartate 4-semialdehyde → H2O, water + H+, proton + (2S,4S)-4-Hydroxy-2,3,4,5-tetrahydrodipicolinate  (chloroplast)

2. DAP aminotransferase, EC 2.6.1.83
   H2O, water + Glutamate + H+, proton + 2,3,4,5-Tetrahydrodipicolinate → alpha-Ketoglutarate, 2-Oxoglutarate + Diaminopimelate  (chloroplast)
   Genes: HHK36_002233 or lcl_JABCRI010000002.1_prot_KAF8410838.1_1009

3. DAP decarboxylase, EC 4.1.1.20
   H+, proton + meso-Diaminopimelate → CO2, carbon dioxide + Lysine  (chloroplast)
   Genes: HHK36_003094 or HHK36_010171 or lcl_JABCRI010000006.1_prot_KAF8405270.1_1267

Genes: HHK36_002233, lcl_JABCRI010000002.1_prot_KAF8410838.1_1009, HHK36_003094, HHK36_010171, lcl_JABCRI010000006.1_prot_KAF8405270.1_1267